# Cardiolipin Biosynthesis CL(20:5(5Z,8Z,11Z,14Z,17Z)/20:2(11Z,14Z)/18:0/20:2(11Z,14Z)) (SMP0713367)

Organism: Rattus norvegicus
Category: Metabolite Pathway / Metabolic
Propagated by homology from SMP

## Summary
Cardiolipin (CL) is an important component of the inner mitochondrial membrane where it constitutes about 20% of the total lipid composition. It is essential for the optimal function of numerous enzymes that are involved in mitochondrial energy metabolism (Wikipedia). Cardiolipin biosynthesis occurs mainly in the mitochondria, but there also exists an alternative synthesis route for CDP-diacylglycerol that takes place in the endoplasmic reticulum. This second route may supplement this pathway. All membrane-localized enzymes are coloured dark green in the image. First, dihydroxyacetone phosphate (or glycerone phosphate) from glycolysis is used by the cytosolic enzyme glycerol-3-phosphate dehydrogenase [NAD(+)] to synthesize sn-glycerol 3-phosphate. Second, the mitochondrial outer membrane enzyme glycerol-3-phosphate acyltransferase esterifies an acyl-group to the sn-1 position of sn-glycerol 3-phosphate to form 1-acyl-sn-glycerol 3-phosphate (lysophosphatidic acid or LPA). Third, the enzyme 1-acyl-sn-glycerol-3-phosphate acyltransferase converts LPA into phosphatidic acid (PA or 1,2-diacyl-sn-glycerol 3-phosphate) by esterifying an acyl-group to the sn-2 position of the glycerol backbone. PA is then transferred to the inner mitochondrial membrane to continue cardiolipin synthesis. Fourth, magnesium-dependent phosphatidate cytidylyltransferase catalyzes the conversion of PA into CDP-diacylglycerol. Fifth, CDP-diacylglycerol--glycerol-3-phosphate 3-phosphatidyltransferase synthesizes phosphatidylglycerophosphate (PGP). Sixth, phosphatidylglycerophosphatase and protein-tyrosine phosphatase dephosphorylates PGP to form phosphatidylglycerol (PG). Last, cardiolipin synthase catalyzes the synthesis of cardiolipin by transferring a phosphatidyl group from a second CDP-diacylglycerol to PG. It requires a divalent metal cation cofactor.

## References
PMID 15057822, PMID 22673903, PMID 15489334, PMID 15632090